One subsystem of 2702.348 (emmamglass/Gardnerella-Interactions), a genome-scale metabolic model of Gardnerella vaginalis: 4 reactions and 4 genes.
The model file names no subsystems; reactions are grouped by the subsystem or pathway that their identifiers have in BiGG, VMH, KEGG or MetaCyc, so a group may be only a fragment of its pathway.
Identifiers like cbf:CLI_2250 are KEGG genes, often of other species, which seem to stand in for this genome's matching genes.

- Glycochenodeoxycholate + H2O ⇌ Glycine + Chenodiol in the cytosol. Glycochenodeoxycholate amidohydrolase (EC 3.5.1.24), encoded by cbf:CLI_2250 or btp:D805_0402 or cbb:CLD_2374 or lsj:LSJ_0788.
- Glycocholate + H2O ⇌ Cholate + Glycine in the cytosol. Glycocholate amidohydrolase (EC 3.5.1.24), encoded by cbf:CLI_2250 or btp:D805_0402 or cbb:CLD_2374 or lsj:LSJ_0788.
- Taurocholate + H2O ⇌ Taurine + Cholate in the cytosol. Taurocholate amidohydrolase (EC 3.5.1.24), encoded by cbf:CLI_2250 or btp:D805_0402 or cbb:CLD_2374 or lsj:LSJ_0788.
- Taurochenodeoxycholate + H2O ⇌ Taurine + Chenodiol in the cytosol. chenodeoxycholoyltaurine amidohydrolase (EC 3.5.1.24, 3.5.1.74), encoded by cbf:CLI_2250 or btp:D805_0402 or cbb:CLD_2374 or lsj:LSJ_0788.

Subsystem: Primary bile acid biosynthesis